One subsystem of Path2Models BMID000000141822, a genome-scale metabolic model of Delftia acidovorans (strain DSM 14801 / SPH-1): 14 reactions and 23 genes.
The model assigns no subsystems; reactions are grouped by the KEGG pathway of their KEGG reaction, so a group may be only a fragment of its pathway. Arrows are two-way because the pipeline did not curate directions.

1. UDP-N-acetylmuramoyl-L-alanyl-D-glutamyl-meso-2,6-diaminoheptanedioate:D-alanyl-D-alanine ligase(ADP-forming), EC 6.3.2.10, 6.3.2.15
   H(+) + UDP-N-acetylmuramoyl-L-alanyl-D-glutamyl-6-carboxy-L-lysyl-D-alanyl-D-alanine + ADP + phosphate <-> UDP-N-acetylmuramoyl-L-alanyl-D-gamma-glutamyl-meso-2,6-diaminoheptanedioate(4-) + ATP + D-alanyl-D-alanine  (intracellular)
   Genes: DACI_RS07355 [Daci_1466] or MetaCyc_GHK3_1486_MONOMER
   KEGG R04617

2. D-alanine:D-alanine ligase (ADP-forming), EC 6.3.2.4
   H(+) + D-alanyl-D-alanine + ADP + phosphate <-> 2 D-alanine zwitterion + ATP  (intracellular)
   Genes: DACI_RS07385 [Daci_1472] or MetaCyc_GHK3_1492_MONOMER
   KEGG R01150

3. UDP-N-acetylmuramoyl-L-alanyl-D-glutamyl-L-lysine:alanyl-D-alanine ligase (ADP-forming), EC 6.3.2.10
   H(+) + ADP + UDP-N-acetyl-alpha-D-muramoyl-L-alanyl-gamma-D-glutamyl-L-lysyl-D-alanyl-D-alanine + phosphate <-> ATP + D-alanyl-D-alanine + UDP-N-acetylmuramoyl-L-alanyl-D-gamma-glutamyl-L-lysine(3-)  (intracellular)
   Genes: DACI_RS07355 [Daci_1466]
   KEGG R04573

4. UDP-N-acetylmuramoyl-L-alanyl-D-glutamate:(L)-meso-2,6-diaminoheptanedioate gamma-ligase (ADP-forming), EC 6.3.2.13
   H(+) + UDP-N-acetylmuramoyl-L-alanyl-D-gamma-glutamyl-meso-2,6-diaminoheptanedioate(4-) + ADP + phosphate <-> ATP + meso-2,6-diaminopimelic acid dizwitterion + UDP-N-acetylmuramoyl-L-alanyl-D-glutamate(4-)  (intracellular)
   Genes: DACI_RS07350 [Daci_1465] or MetaCyc_GHK3_1485_MONOMER
   KEGG R02788

5. UDP-N-acetylmuramoyl-L-alanine:D-glutamate ligase(ADP-forming), EC 6.3.2.9
   H(+) + ADP + phosphate + UDP-N-acetylmuramoyl-L-alanyl-D-glutamate(4-) <-> UDP-N-acetylmuramoyl-L-alaninate(3-) + ATP + D-glutamate  (intracellular)
   Genes: murD [Daci_1468] or MetaCyc_GHK3_1488_MONOMER
   KEGG R02783

6. UDP-N-acetylmuramate:L-alanine ligase (ADP-forming), EC 6.3.2.8
   H(+) + UDP-N-acetylmuramoyl-L-alaninate(3-) + ADP + phosphate <-> ATP + L-alanine zwitterion + UDP-N-acetyl-alpha-D-muramate  (intracellular)
   Genes: murC [Daci_1471] or MetaCyc_GHK3_1491_MONOMER
   KEGG R03193

7. UDP-N-acetylmuramate:NADP+ oxidoreductase, EC 1.1.1.158
   H(+) + NADH(2-) + UDP-N-acetyl-3-O-(1-carboxylatovinyl)-alpha-D-glucosamine <-> UDP-N-acetyl-alpha-D-muramate + NAD(+)  (intracellular)
   Genes: murB [Daci_4780]
   KEGG R03191

8. UDP-N-acetylmuramate:NADP+ oxidoreductase, EC 1.1.1.158
   H(+) + UDP-N-acetyl-3-O-(1-carboxylatovinyl)-alpha-D-glucosamine + NADPH <-> NADP(+) + UDP-N-acetyl-alpha-D-muramate  (intracellular)
   Genes: murB [Daci_4780] or MetaCyc_GHK3_4847_MONOMER
   KEGG R03192

9. undecaprenyl-diphosphate phosphohydrolase, EC 3.6.1.27
   H2O + Undecaprenyl diphosphate <-> H(+) + ditrans,octacis-undecaprenyl phosphate + phosphate  (intracellular)
   Genes: DACI_RS02415 [Daci_0481] or DACI_RS11355 [Daci_2269] or MetaCyc_GHK3_482_MONOMER or MetaCyc_GHK3_2296_MONOMER
   KEGG R05627

10. UDPMurAc(oyl-L-Ala-D-gamma-Glu-L-Lys-D-Ala-D-Ala):undecaprenyl-phosphate phospho-N-acetylmuramoyl-pentapeptide-transferase, EC 2.7.8.13
   undecaprenyldiphosphonato-N-acetylmuramoyl-L-alanyl-D-gamma-glutamyl-L-lysyl-D-alanyl-D-alanine + UMP(2-) <-> UDP-N-acetyl-alpha-D-muramoyl-L-alanyl-gamma-D-glutamyl-L-lysyl-D-alanyl-D-alanine + ditrans,octacis-undecaprenyl phosphate  (intracellular)
   Genes: mraY [Daci_1467]
   KEGG R05629

11. UDP-N-acetylmuramoyl-L-alanyl-gamma-D-glutamyl-meso-2,6-diaminopimeloyl-D-alanyl-D-alanine:undecaprenyl-phosphate phospho-N-acetylmuramoyl-pentapeptide-transferase, EC 2.7.8.13
   UDP-N-acetylmuramoyl-L-alanyl-D-glutamyl-6-carboxy-L-lysyl-D-alanyl-D-alanine + ditrans,octacis-undecaprenyl phosphate <-> N-acetylmuramoyl-L-alanyl-D-glutamyl-meso-2,6-diaminopimelyl-D-alanyl-D-alanine-diphosphoundecaprenol + UMP(2-)  (intracellular)
   Genes: mraY [Daci_1467] or MetaCyc_GHK3_1487_MONOMER
   KEGG R05630

12. UDP-N-acetyl-D-glucosamine:undecaprenyl-diphospho-N-acetylmuramoyl-L-alanyl-gamma-D-glutamyl-meso-2,6-diaminopimeloyl-D-alanyl-D-alanine 4-beta-N-acetylglucosaminlytransferase, EC 2.4.1.227
   H(+) + N-acetylmuramoyl-L-alanyl-D-glutamyl-meso-2,6-diaminopimelyl-D-alanyl-D-alanine-diphosphoundecaprenyl-N-acetylglucosamine + UDP <-> N-acetylmuramoyl-L-alanyl-D-glutamyl-meso-2,6-diaminopimelyl-D-alanyl-D-alanine-diphosphoundecaprenol + UDP-N-acetyl-alpha-D-glucosamine(2-)  (intracellular)
   Genes: murG [Daci_1470] or MetaCyc_GHK3_1490_MONOMER
   KEGG R05032, R06174

13. Phosphoenolpyruvate:UDP-N-acetyl-D-glucosamine 1-carboxyvinyl-transferase, EC 2.5.1.7
   UDP-N-acetyl-alpha-D-glucosamine(2-) + phosphoenolpyruvate <-> UDP-N-acetyl-3-O-(1-carboxylatovinyl)-alpha-D-glucosamine + phosphate  (intracellular)
   Genes: DACI_RS17490 [Daci_3470] or murA [Daci_5527] or MetaCyc_GHK3_5611_MONOMER
   KEGG R00660

14. UDP-N-acetyl-D-glucosamine:N-acetyl-alpha-D-muramyl(oyl-L-Ala-gamma-D-Glu-L-Lys-D-Ala-D-Ala)-diphosphoundecaprenol 4-beta-N-acetylglucosaminlytransferase, EC 2.4.1.227
   H(+) + undecaprenyldiphosphonato-N-acetyl-(N-acetylglucosaminyl)muramoyl-L-alanyl-gamma-D-glutamyl-L-lysyl-D-alanyl-D-alanine + UDP <-> undecaprenyldiphosphonato-N-acetylmuramoyl-L-alanyl-D-gamma-glutamyl-L-lysyl-D-alanyl-D-alanine + UDP-N-acetyl-alpha-D-glucosamine(2-)  (intracellular)
   Genes: murG [Daci_1470] or MetaCyc_GHK3_1490_MONOMER
   KEGG R05662, R06173

Genes: DACI_RS07355, MetaCyc_GHK3_1486_MONOMER, DACI_RS07350, MetaCyc_GHK3_1485_MONOMER, murC, MetaCyc_GHK3_1491_MONOMER, murD, MetaCyc_GHK3_1488_MONOMER, DACI_RS07385, MetaCyc_GHK3_1492_MONOMER, DACI_RS17490, murA, MetaCyc_GHK3_5611_MONOMER, murB, MetaCyc_GHK3_4847_MONOMER, DACI_RS02415, DACI_RS11355, MetaCyc_GHK3_482_MONOMER, MetaCyc_GHK3_2296_MONOMER, murG, MetaCyc_GHK3_1490_MONOMER, mraY, MetaCyc_GHK3_1487_MONOMER

Subsystem: Peptidoglycan biosynthesis